One subsystem of XR_LR (itsamit/BovineGut), a genome-scale metabolic model of an organism or community that the file does not name: 12 reactions and 11 genes.
The model file names no subsystems; reactions are grouped by the subsystem or pathway that their identifiers have in BiGG, VMH, KEGG or MetaCyc, so a group may be only a fragment of its pathway.

1. chenodeoxycholoyltaurine amidohydrolase, EC 3.5.1.24, 3.5.1.74
   Taurochenodeoxycholate + H2O <-> Taurine + Chenodiol  (c0lr)
   Genes: fig|6666666.1104740.peg.1193 or fig|6666666.1104740.peg.1235

2. Taurocholate amidohydrolase, EC 3.5.1.24
   Taurocholate + H2O <-> Taurine + Cholate  (c0lr)
   Genes: fig|6666666.1104740.peg.1235 or fig|6666666.1104740.peg.1193

3. Glycocholate amidohydrolase, EC 3.5.1.24
   Glycocholate + H2O <-> Cholate + Glycine  (c0lr)
   Genes: fig|6666666.1104740.peg.1193 or fig|6666666.1104740.peg.1235

4. Glycochenodeoxycholate amidohydrolase, EC 3.5.1.24
   Glycochenodeoxycholate + H2O <-> Glycine + Chenodiol  (c0lr)
   Genes: fig|6666666.1104740.peg.1193 or fig|6666666.1104740.peg.1235

5. 3alpha 7alpha 12alpha trihydroxy 5beta cholanoyl CoA propanoyl CoA C acyltransferase, EC 2.3.1.176
   Choloyl-CoA + Propionyl-CoA <-> 3alpha,7alpha,12alpha-Trihydroxy-5beta-24-oxocholestanoyl-CoA + CoA  (c0lr)
   Genes: fig|6666666.1104740.peg.67

6. Propanoyl-CoA:acetyl-CoA C-acyltransferase, EC 2.3.1.176
   Chenodeoxycholoyl-CoA + Propionyl-CoA <-> 3alpha,7alpha-Dihydroxy-5beta-24-oxocholestanoyl-CoA + CoA  (c0lr)
   Genes: fig|6666666.1104740.peg.67

7. chenodeoxycholoyltaurine amidohydrolase, EC 3.5.1.24, 3.5.1.74
   Taurochenodeoxycholate + H2O <-> Taurine + Chenodiol  (c0pr)
   Genes: fig|6666666.670881.peg.1656 or fig|6666666.670881.peg.1354 or fig|6666666.670881.peg.109 or fig|6666666.670881.peg.1193 or fig|6666666.670881.peg.2544 or fig|6666666.670881.peg.946 or fig|6666666.670881.peg.1944

8. Taurocholate amidohydrolase, EC 3.5.1.24
   Taurocholate + H2O <-> Taurine + Cholate  (c0pr)
   Genes: fig|6666666.670881.peg.1656 or fig|6666666.670881.peg.109 or fig|6666666.670881.peg.1354 or fig|6666666.670881.peg.1193 or fig|6666666.670881.peg.2544 or fig|6666666.670881.peg.946 or fig|6666666.670881.peg.1944

9. Glycocholate amidohydrolase, EC 3.5.1.24
   Glycocholate + H2O <-> Cholate + Glycine  (c0pr)
   Genes: fig|6666666.670881.peg.946 or fig|6666666.670881.peg.1944 or fig|6666666.670881.peg.1656 or fig|6666666.670881.peg.109 or fig|6666666.670881.peg.1354 or fig|6666666.670881.peg.1193 or fig|6666666.670881.peg.2544

10. Glycochenodeoxycholate amidohydrolase, EC 3.5.1.24
   Glycochenodeoxycholate + H2O <-> Glycine + Chenodiol  (c0pr)
   Genes: fig|6666666.670881.peg.2544 or fig|6666666.670881.peg.1193 or fig|6666666.670881.peg.1354 or fig|6666666.670881.peg.109 or fig|6666666.670881.peg.1656 or fig|6666666.670881.peg.1944 or fig|6666666.670881.peg.946

11. 3alpha 7alpha 12alpha trihydroxy 5beta cholanoyl CoA propanoyl CoA C acyltransferase, EC 2.3.1.176
   Choloyl-CoA + Propionyl-CoA <-> 3alpha,7alpha,12alpha-Trihydroxy-5beta-24-oxocholestanoyl-CoA + CoA  (c0pr)
   Genes: fig|6666666.670881.peg.93

12. Propanoyl-CoA:acetyl-CoA C-acyltransferase, EC 2.3.1.176
   Chenodeoxycholoyl-CoA + Propionyl-CoA <-> 3alpha,7alpha-Dihydroxy-5beta-24-oxocholestanoyl-CoA + CoA  (c0pr)
   Genes: fig|6666666.670881.peg.93

Genes: fig|6666666.1104740.peg.1193, fig|6666666.1104740.peg.1235, fig|6666666.1104740.peg.67, fig|6666666.670881.peg.1656, fig|6666666.670881.peg.1354, fig|6666666.670881.peg.109, fig|6666666.670881.peg.1193, fig|6666666.670881.peg.2544, fig|6666666.670881.peg.946, fig|6666666.670881.peg.1944, fig|6666666.670881.peg.93

Subsystem: Primary bile acid biosynthesis